One subsystem of 470565.129 (emmamglass/ProbioticsAndWomensHealth), a genome-scale metabolic model of Prevotella histicola: 19 reactions and 23 genes.
The model file names no subsystems; reactions are grouped by the subsystem or pathway that their identifiers have in BiGG, VMH, KEGG or MetaCyc, so a group may be only a fragment of its pathway.
The model names genes by KEGG entries, such as pmz:HMPREF0659_A6515. These are probably homologs, not this organism's own genes.

1. Aspartate Kinase, EC 2.7.2.4
   ATP + L-Aspartate <-> 4-Phospho-L-aspartate + ADP  (cytosol)
   Genes: pmz:HMPREF0659_A6515 or pmz:HMPREF0659_A6944

2. Aspartate-Semialdehyde Dehydrogenase, EC 1.2.1.11
   NADPH + H+ + 4-Phospho-L-aspartate <-> L-Aspartate4-semialdehyde + NADP + Phosphate  (cytosol)
   Genes: pje:CRM71_06900 or kci:CKCE_0405

3. Homoserine Dehydrogenase, EC 1.1.1.3
   L-Homoserine + NAD <-> NADH + H+ + L-Aspartate4-semialdehyde  (cytosol)
   Genes: pmz:HMPREF0659_A6944

4. Homoserine Dehydrogenase, EC 1.1.1.3
   NADP + L-Homoserine <-> NADPH + H+ + L-Aspartate4-semialdehyde  (cytosol)
   Genes: pmz:HMPREF0659_A6944

5. L-O-Phosphoserine phosphohydrolase, EC 3.1.3.3
   phosphoserine + H2O -> Phosphate + L-Serine  (cytosol)
   Genes: pfus:ADJ77_03430

6. Cdp-Diacylglycerol:L-Serine 3-Phosphatidyltransferase, EC 2.7.8.8
   L-Serine + CDP-diacylglycerol <-> ps_BS + CMP + H+  (cytosol)
   Genes: pfus:ADJ77_04155

7. Tryptophan Synthase, EC 4.2.1.20
   L-Serine + Indoleglycerol phosphate <-> H2O + L-Tryptophan + Glyceraldehyde3-phosphate  (cytosol)
   Genes: pfus:ADJ77_09740

8. L-Serine Ammonia-Lyase, EC 4.2.1.13, 4.3.1.17, 4.3.1.19
   L-Serine -> NH3 + Pyruvate  (cytosol)
   Genes: pje:CRM71_03970

9. 5,10-Methylenetetrahydrofolate:glycine hydroxymethyltransferase, EC 2.1.2.1
   L-Serine + Tetrahydrofolate <-> H2O + Glycine + 5-10-Methylenetetrahydrofolate  (cytosol)
   Genes: pmz:HMPREF0659_A5624

10. Glycine-Cleavage Complex (Lipoylprotein), Mitochondrial, EC 1.4.4.2
   Lipoylprotein + Glycine + H+ <-> S-Aminomethyldihydrolipoylprotein + CO2  (cytosol)
   Genes: pfus:ADJ77_08395 or pmz:HMPREF0659_A6710

11. S-Aminomethyldihydrolipoylprotein:(6S)-Tetrahydrofolate Aminomethyltransferase (Ammonia-Forming), EC 2.1.2.10
   Tetrahydrofolate + S-Aminomethyldihydrolipoylprotein <-> NH3 + 5-10-Methylenetetrahydrofolate + Dihydrolipolprotein  (cytosol)
   Genes: pmz:HMPREF0659_A6712

12. dihydrolipoylprotein:NAD+ oxidoreductase, EC 1.8.1.4
   Dihydrolipolprotein + NAD <-> NADH + H+ + Lipoylprotein  (cytosol)
   Genes: pdn:HMPREF9137_2189

13. Acetyl-Coa:Glycine C-Acetyltransferase, EC 2.3.1.29
   Acetyl-CoA + Glycine <-> L-2-Amino-acetoacetate + CoA  (cytosol)
   Genes: pfus:ADJ77_12620 or pfus:ADJ77_00190 or peo:AS203_03395

14. L-Threonine:NAD+ oxidoreductase, EC 1.1.1.103
   NAD + L-Threonine <-> NADH + H+ + L-2-Amino-acetoacetate  (cytosol)
   Genes: spib:G8759_17270

15. D-Glycerate Dehydrogenase, EC 1.1.1.26, 1.1.1.29, 1.1.1.81
   NAD + Glycerate <-> Hydroxypyruvate + NADH + H+  (cytosol)
   Genes: pfus:ADJ77_11945

16. Phosphoglycerate Dehydrogenase, EC 1.1.1.95
   NAD + 3-Phosphoglycerate <-> 3-Phosphonooxypyruvate + NADH + H+  (cytosol)
   Genes: pje:CRM71_10485

17. 3Php Transaminase, EC 2.6.1.52
   2-Oxoglutarate + phosphoserine <-> L-Glutamate + 3-Phosphonooxypyruvate  (cytosol)
   Genes: pmz:HMPREF0659_A6813

18. O-Phospho-L-homoserine phospho-lyase (adding water), EC 4.2.3.1, 4.2.99.2
   O-Phospho-L-homoserine + H2O -> L-Threonine + Phosphate  (cytosol)
   Genes: pdt:Prede_2297

19. R09800, EC 3.5.4.44
   Ectoine + H2O <-> (2S)-2-acetamido-4-aminobutanoate  (cytosol)
   Genes: pci:PCH70_18590 or rei:IE4771_PB00253

Genes: pfus:ADJ77_04155, pfus:ADJ77_08395, pmz:HMPREF0659_A6710, pfus:ADJ77_12620, pfus:ADJ77_00190, peo:AS203_03395, pfus:ADJ77_09740, pmz:HMPREF0659_A6515, pmz:HMPREF0659_A6944, pje:CRM71_06900, kci:CKCE_0405, pdn:HMPREF9137_2189, pje:CRM71_03970, pmz:HMPREF0659_A5624, pfus:ADJ77_03430, pmz:HMPREF0659_A6712, pfus:ADJ77_11945, pje:CRM71_10485, pmz:HMPREF0659_A6813, pdt:Prede_2297, pci:PCH70_18590, rei:IE4771_PB00253, spib:G8759_17270

Subsystem: Glycine, serine and threonine metabolism